One carbon pool by folate in Salmonella enterica subsp. enterica serovar Typhimurium str. LT2
Subsystem of Salmonella typhimurium LT2 (ModelSEED/ProjectNotebooks), a genome-scale metabolic model of Salmonella enterica subsp. enterica serovar Typhimurium str. LT2. It holds 7 reactions and 4 genes.
The model file names no subsystems; reactions are grouped by the subsystem or pathway that their identifiers have in BiGG, VMH, KEGG or MetaCyc, so a group may be only a fragment of its pathway.

1. 5-methyltetrahydrofolate:NADP+ oxidoreductase, EC 1.5.1.20
   5-Methyltetrahydrofolate + NADP ⇌ NADPH + 5-10-Methylenetetrahydrofolate + H+  (cytosol)
   Genes: peg_3959

2. 5,10-methylenetetrahydrofolate:NADP+ oxidoreductase, EC 1.5.1.5
   5-10-Methylenetetrahydrofolate + NADP ⇌ NADPH + 5-10-Methenyltetrahydrofolate  (cytosol)
   Genes: peg_527

3. 5,10-Methenyltetrahydrofolate 5-hydrolase(decyclizing), EC 3.5.4.9
   H2O + 5-10-Methenyltetrahydrofolate ⇌ 10-Formyltetrahydrofolate + H+  (cytosol)
   Genes: peg_527

4. 5-methyltetrahydrofolate:NAD+ oxidoreductase, EC 1.5.1.20
   5-Methyltetrahydrofolate + NAD ⇌ NADH + 5-10-Methylenetetrahydrofolate + H+  (cytosol)
   Genes: peg_3959

5. 5-Formyltetrahydrofolate cyclo-ligase (ADP-forming), EC 6.3.3.2
   ATP + 5-Formyltetrahydrofolate → Phosphate + 5-10-Methenyltetrahydrofolate + ADP  (cytosol)
   Genes: peg_2954

6. 5,6,7,8-Tetrahydrofolate:NADP+ oxidoreductase, EC 1.5.1.3
   NADP + Tetrahydrofolate ⇌ Dihydrofolate + NADPH + H+  (cytosol)
   Genes: peg_86

7. Dihydrofolate:NADP+ oxidoreductase, EC 1.5.1.3
   Dihydrofolate + NADP ⇌ NADPH + Folate + H+  (cytosol)
   Genes: peg_86

Genes: peg_3959, peg_527, peg_2954, peg_86